AGORA2 Helicobacter pylori B128: Cell wall biosynthesis
Organism: Helicobacter pylori B128
19 reactions and 14 genes.
Reactions are grouped by the subsystem they have in other AGORA2 strains.

1. glucosamine-1-phosphate N-acetyltransferase, EC 2.3.1.157
   Acetyl-CoA + D-Glucosamine 1-phosphate -> N-Acetyl-D-glucosamine 1-phosphate + CoA + H+  (cytoplasm)
   Genes: 544406.3.1798_5_4.peg or 544406.3.1799_5_4.peg

2. Hexadecanoyl(palmitoyl)-glycerol-3-phosphate O-acyltransferase
   Glycerol 3-phosphate + fa6coa,Iso-C16:0 CoA Isohexadecanoyl-CoA <-> 1-hexadecanoyl-sn-glycerol 3-phosphate + CoA  (cytoplasm)
   Genes: HPB128_199g66 and HPB128_3g81

3. phosphoglucosamine mutase, EC 5.4.2.10
   D-Glucosamine 1-phosphate <-> D-Glucosamine 6-phosphate  (cytoplasm)
   Genes: 544406.3.1793_3.peg or 544406.3.958_3.peg

4. Stearoyl-glycerol-3-phosphate O-acyltransferase
   Glycerol 3-phosphate + Stearoyl-CoA (n-C18:0CoA) -> 1-octadecanoyl-sn-glycerol 3-phosphate + CoA  (cytoplasm)
   Genes: HPB128_3g81 and HPB128_199g66

5. Tetradecanoyl-CoA(myristoyl)-glycerol-3-phosphate O-acyltransferase
   Glycerol 3-phosphate + Tetradecanoyl-CoA (n-C14:0CoA) <-> 1-tetradecanoyl-sn-glycerol 3-phosphate + CoA  (cytoplasm)
   Genes: HPB128_199g66 and HPB128_3g81

6. DTDP-4-Dehydrorhamnose 3, 5-Epimerase, EC 5.1.3.13
   dTDP-4-dehydro-6-deoxy-alpha-D-glucose(2-) -> dTDP-4-dehydro-6-deoxy-L-mannose(2-)  (cytoplasm)

7. UDP-N-acetylenolpyruvoylglucosamine reductase, EC 1.1.1.158
   H+ + NADPH + UDP-N-acetyl-3-O-(1-carboxyvinyl)-D-glucosamine -> NADP+ + UDP-N-acetylmuramate  (cytoplasm)
   Genes: HPB128_16g68

8. UDP-N-acetylmuramoyl-L-alanine synthetase, EC 6.3.2.8
   L-alanine + ATP + UDP-N-acetylmuramate -> ADP + H+ + phosphate + UDP-N-acetylmuramoyl-L-alanine  (cytoplasm)
   Genes: HPB128_187g31

9. UDP-N-acetylmuramoyl-L-alanyl-D-glutamate synthetase, EC 6.3.2.9
   ATP + D-Glutamate + UDP-N-acetylmuramoyl-L-alanine -> ADP + H+ + phosphate + UDP-N-acetylmuramoyl-L-alanyl-D-glutamate  (cytoplasm)

10. UDP-N-acetylmuramoyl-L-alanyl-D-glutamyl-meso-2,6-diaminopimelate synthetase, EC 6.3.2.13
   meso-2,6-Diaminoheptanedioate + ATP + UDP-N-acetylmuramoyl-L-alanyl-D-glutamate -> ADP + H+ + phosphate + UDP-N-acetylmuramoyl-L-alanyl-D-gamma-glutamyl-meso-2,6-diaminopimelate  (cytoplasm)
   Genes: HPB128_199g47

11. UDP-N-acetylmuramoyl-L-alanyl-D-glutamyl-meso-2,6-diaminopimeloyl-D-alanyl-D-alanine synthetase, EC 6.3.2.15
   D-Alanyl-D-alanine + ATP + UDP-N-acetylmuramoyl-L-alanyl-D-gamma-glutamyl-meso-2,6-diaminopimelate -> ADP + H+ + phosphate + UDP-N-acetylmuramoyl-L-alanyl-D-glutamyl-meso-2,6-diaminopimeloyl-D-alanyl-D-alanine  (cytoplasm)

12. phospho-N-acetylmuramoyl-pentapeptide-transferase (meso-2,6-diaminopimelate), EC 2.7.8.13
   Undecaprenyl phosphate + UDP-N-acetylmuramoyl-L-alanyl-D-glutamyl-meso-2,6-diaminopimeloyl-D-alanyl-D-alanine -> Undecaprenyl-diphospho-N-acetylmuramoyl-L-alanyl-D-glutamyl-meso-2,6-diaminopimeloyl-D-alanyl-D-alanine + UMP  (cytoplasm)
   Genes: HPB128_10g15

13. UDP-N-acetylglucosamine-N-acetylmuramyl-(pentapeptide)pyrophosphoryl-undecaprenol N-acetylglucosamine transferase, EC 2.4.1.227
   UDP-N-acetyl-alpha-D-glucosamine(2-) + Undecaprenyl-diphospho-N-acetylmuramoyl-L-alanyl-D-glutamyl-meso-2,6-diaminopimeloyl-D-alanyl-D-alanine -> H+ + Undecaprenyl-diphospho-N-acetylmuramoyl-(N-acetylglucosamine)-L-ala-D-glu-meso-2,6-diaminopimeloyl-D-ala-D-ala + UDP  (cytoplasm)
   Genes: HPB128_172g12

14. Peptidoglycan subunit synthesis
   Peptidoglycan polymer (n-1 subunits) + H+ + Undecaprenyl-diphospho-N-acetylmuramoyl-(N-acetylglucosamine)-L-ala-D-glu-meso-2,6-diaminopimeloyl-D-ala-D-ala -> Peptidoglycan polymer (n subunits) + CO2 + Undecaprenyl diphosphate  (cytoplasm)
   Genes: HPB128_187g61

15. undecaprenyl-diphosphatase, EC 3.6.1.27
   H2O + Undecaprenyl diphosphate -> H+ + phosphate + Undecaprenyl phosphate  (cytoplasm)

16. phospho-N-acetylmuramoyl-pentapeptide-transferase (gamma-glutamate), EC 2.7.8.13
   UDP-N-acetylmuramoyl-L-alanyl-gamma-D-glutamyl-L-lysyl-D-alanyl-D-alanine + Undecaprenyl phosphate -> Undecaprenyl-diphospho-N-acetylmuramoyl-L-alanyl-gamma-D-glutamyl-L-lysyl-D-alanyl-D-alanine + UMP  (cytoplasm)
   Genes: HPB128_10g15

17. UDP-N-acetylglucosamine-N-acetylmuramyl-(pentapeptide)pyrophosphoryl-undecaprenol N-acetylglucosamine transferase, EC 2.4.1.227
   Undecaprenyl-diphospho-N-acetylmuramoyl-L-alanyl-gamma-D-glutamyl-L-lysyl-D-alanyl-D-alanine + UDP-N-acetyl-alpha-D-glucosamine(2-) -> H+ + Undecaprenyl-diphospho-N-acetylmuramoyl-(N-acetylglucosamine)-L-alanyl-gamma-D-glutamyl-L-lysyl-D-alanyl-D-alanine + UDP  (cytoplasm)
   Genes: HPB128_172g12

18. Undecaprenyl diphosphate synthase, EC 2.5.1.31
   Farnesyl diphosphate + 8 Isopentenyl diphosphate -> 8 Diphosphate + Undecaprenyl diphosphate  (cytoplasm)
   Genes: HPB128_2g35

19. URFGTT, EC 2.1.1.-
   2-Octaprenyl-6-methoxy-1,4-benzoquinone + S-Adenosyl-L-methionine -> 2-Octaprenyl-3-methyl-6-methoxy-1,4-benzoquinone + S-Adenosyl-L-homocysteine + H+  (cytoplasm)
   Genes: 544406.3.421_13.peg

Genes: 544406.3.1798_5_4.peg, 544406.3.1799_5_4.peg, HPB128_199g66, HPB128_3g81, HPB128_10g15, HPB128_187g61, 544406.3.1793_3.peg, 544406.3.958_3.peg, HPB128_199g47, HPB128_172g12, HPB128_187g31, HPB128_16g68, HPB128_2g35, 544406.3.421_13.peg